A KEGG organism pathway
Organism: Francisella tularensis subsp. tularensis FSC198 (Prokaryotes > Bacteria > other Gammaproteobacteria > Francisella)
The steps and any description are KEGG's general ones. This genome's genes are matched to them by orthology.

Reaction sequence 1:
(1) L-Proline => (S)-1-Pyrroline-5-carboxylate. L-Proline + Quinone <=> (S)-1-Pyrroline-5-carboxylate + Hydroquinone (R01253, EC 1.5.5.2). Catalysed by RHH-type transcriptional regulator, proline utilization regulon repressor / proline dehydrogenase / delta 1-pyrroline-5-carboxylate dehydrogenase: putA (FTF1150c).
(2) (S)-1-Pyrroline-5-carboxylate <=> L-Glutamate 5-semialdehyde. L-Glutamate 5-semialdehyde <=> (S)-1-Pyrroline-5-carboxylate + H2O (R03314). Non-enzymatic.
(3) L-Glutamate 5-semialdehyde => L-Glutamate. L-Glutamate 5-semialdehyde + NADP+ + H2O <=> L-Glutamate + NADPH + H+ (R13148, EC 1.2.1.88). Catalysed by RHH-type transcriptional regulator, proline utilization regulon repressor / proline dehydrogenase / delta 1-pyrroline-5-carboxylate dehydrogenase: putA.

Reaction sequence 2 (genes listed for only part of it):
(1) L-Arginine => Agmatine. L-Arginine <=> Agmatine + CO2 (R00566, EC 4.1.1.19). Catalysed by arginine decarboxylase: speA (FTF0432).
(2) Agmatine => Putrescine. Reaction R01157. No gene is listed for this step.
(3) New starting compound: S-Adenosyl-L-methionine => S-Adenosylmethioninamine. S-Adenosyl-L-methionine + H+ <=> S-Adenosylmethioninamine + CO2 (R00178, EC 4.1.1.50). Catalysed by S-adenosylmethionine decarboxylase: speH (FTF0430).
(4) S-Adenosylmethioninamine + Putrescine => Spermidine. S-Adenosylmethioninamine + Putrescine <=> 5'-Methylthioadenosine + Spermidine (R01920, EC 2.5.1.16). Catalysed by spermidine synthase: speE (FTF0431).

Further reactions:
- (S)-1-Pyrroline-5-carboxylate <=> L-Proline. L-Proline + NADP+ <=> (S)-1-Pyrroline-5-carboxylate + NADPH + H+ (R01251, EC 1.5.1.2). Catalysed by pyrroline-5-carboxylate reductase: proC (FTF1559c).
- (S)-1-Pyrroline-5-carboxylate <=> L-Proline. L-Proline + NAD+ <=> (S)-1-Pyrroline-5-carboxylate + NADH + H+ (R01248, EC 1.5.1.2). Catalysed by pyrroline-5-carboxylate reductase: proC.
- Agmatine => N-Carbamoylputrescine. Agmatine + H2O <=> N-Carbamoylputrescine + Ammonia (R01416, EC 3.5.3.12). Catalysed by agmatine deiminase: FTF0434.
- N-Carbamoylputrescine => Putrescine. N-Carbamoylputrescine + H2O <=> Putrescine + CO2 + Ammonia (R01152, EC 3.5.1.53). Catalysed by N-carbamoylputrescine amidase: FTF0435.
- L-Glutamate 5-semialdehyde => L-Glutamate. L-Glutamate 5-semialdehyde + NAD+ + H2O <=> L-Glutamate + NADH + H+ (R00245, EC 1.2.1.88). Catalysed by RHH-type transcriptional regulator, proline utilization regulon repressor / proline dehydrogenase / delta 1-pyrroline-5-carboxylate dehydrogenase: putA.
- (S)-1-Pyrroline-5-carboxylate => L-Glutamate. (S)-1-Pyrroline-5-carboxylate + NAD+ + 2 H2O <=> L-Glutamate + NADH + H+ (R00707, EC 1.2.1.88). Catalysed by RHH-type transcriptional regulator, proline utilization regulon repressor / proline dehydrogenase / delta 1-pyrroline-5-carboxylate dehydrogenase: putA.
- L-1-Pyrroline-3-hydroxy-5-carboxylate => Hydroxyproline. Hydroxyproline + NAD+ <=> L-1-Pyrroline-3-hydroxy-5-carboxylate + NADH + H+ (R03291, EC 1.5.1.2). Catalysed by pyrroline-5-carboxylate reductase: proC.
- L-1-Pyrroline-3-hydroxy-5-carboxylate => Hydroxyproline. Hydroxyproline + NADP+ <=> L-1-Pyrroline-3-hydroxy-5-carboxylate + NADPH + H+ (R03293, EC 1.5.1.2). Catalysed by pyrroline-5-carboxylate reductase: proC.
- L-4-Hydroxyglutamate semialdehyde => L-erythro-4-Hydroxyglutamate. L-erythro-4-Hydroxyglutamate + NADH + H+ <=> L-4-Hydroxyglutamate semialdehyde + NAD+ + H2O (R05051, EC 1.2.1.88). Catalysed by RHH-type transcriptional regulator, proline utilization regulon repressor / proline dehydrogenase / delta 1-pyrroline-5-carboxylate dehydrogenase: putA.
- L-erythro-4-Hydroxyglutamate => (4R)-4-Hydroxy-2-oxoglutarate. L-erythro-4-Hydroxyglutamate + 2-Oxoglutarate <=> (4R)-4-Hydroxy-2-oxoglutarate + L-Glutamate (R05052, EC 2.6.1.1). Catalysed by aspartate aminotransferase: aspC2 (FTF1165c), aspC1 (FTF0884c).
- L-1-Pyrroline-3-hydroxy-5-carboxylate => L-erythro-4-Hydroxyglutamate. L-1-Pyrroline-3-hydroxy-5-carboxylate + NAD+ + 2 H2O <=> L-erythro-4-Hydroxyglutamate + NADH + H+ (R04444, EC 1.2.1.88). Catalysed by RHH-type transcriptional regulator, proline utilization regulon repressor / proline dehydrogenase / delta 1-pyrroline-5-carboxylate dehydrogenase: putA.
- L-1-Pyrroline-3-hydroxy-5-carboxylate => L-erythro-4-Hydroxyglutamate. L-1-Pyrroline-3-hydroxy-5-carboxylate + NADP+ + 2 H2O <=> L-erythro-4-Hydroxyglutamate + NADPH + H+ (R04445, EC 1.2.1.88). Catalysed by RHH-type transcriptional regulator, proline utilization regulon repressor / proline dehydrogenase / delta 1-pyrroline-5-carboxylate dehydrogenase: putA.

Name of this pathway: Arginine and proline metabolism - Francisella tularensis subsp. tularensis FSC198
KEGG pathway ftf00330
Class: Metabolism > Amino acid metabolism

Modules complete in this genome:
- Proline degradation, proline => glutamate (M00970)
